1496.5450.PATRIC.KEGGprot.bhi (csbl/cdifficile_diet_interactions): Transport
Organism: an organism or community that the file does not name
42 reactions.
The model file names no subsystems; reactions are grouped by the subsystem or pathway that their identifiers have in BiGG, VMH, KEGG or MetaCyc, so a group may be only a fragment of its pathway.

1. Mannose-6-phosphate transport via phosphate antiport (periplasm)
   2 Phosphate [extracellular] + D-mannose-6-phosphate [extracellular] <-> 2 Phosphate [cytosol] + D-mannose-6-phosphate [cytosol]

2. MAN6P transport in/out via proton symport
   D-mannose-6-phosphate [extracellular] + H+ [extracellular] <-> H+ [cytosol] + D-mannose-6-phosphate [cytosol]

3. sodium proton antiporter (H:NA is 1.5)
   3 H+ [extracellular] + 2 Na+ [extracellular] <-> 2 Na+ [cytosol] + 3 H+ [cytosol]

4. RXN0-5267.cp
   4 H+ [extracellular] <-> 4 H+ [cytosol]

5. L-lysine transport via diffusion (extracellular to periplasm)
   L-Lysine [extracellular] <-> L-Lysine [cytosol]

6. Vitamin B6 Transport (Plasma Membrane)
   Pyridoxol [extracellular] <-> Pyridoxol [cytosol]

7. Biotin Transport (Plasma Membrane)
   BIOT [extracellular] <-> BIOT [cytosol]

8. Trans-Rxnbwi-115362.Ce.Maizeexp.Val_Val
   L-Valine [extracellular] <-> L-Valine [cytosol]

9. Cotransport of L-leucine and H+
   2 L-Leucine [extracellular] + 2 H+ [extracellular] <-> 2 L-Leucine [cytosol] + 2 H+ [cytosol]

10. tryptophan uptake
   L-Tryptophan [extracellular] <-> L-Tryptophan [cytosol]

11. Pantothenate transport via diffusion (extracellular to periplasm)
   PAN [extracellular] <-> PAN [cytosol]

12. sulfate transport exchange via proton symport
   H+ [extracellular] + Sulfite [extracellular] <-> H+ [cytosol] + Sulfite [cytosol]

13. Trithionate Reductase
   Trithionate [extracellular] + Menaquinol 8 [extracellular] <-> Sulfite [cytosol] + H2S2O3 [cytosol] + Menaquinone 8 [cytosol]

14. sucrose transport transport via diffusion (extracellular to periplasm)
   Sucrose [extracellular] <-> Sucrose [cytosol]

15. nitrite Reductase (Menaquinole-8, periplasm)
   Nitrite [extracellular] + 3 Menaquinol 8 [extracellular] + H+ [extracellular] -> 3 Menaquinone 8 [cytosol] + 2 H2O [cytosol] + NH3 [cytosol]

16. sucrose transport via PEP:Pyr PTS
   Sucrose [extracellular] + Phosphoenolpyruvate [cytosol] <-> Pyruvate [cytosol] + 6-Phosphosucrose [cytosol]

17. -
   L-Glutamate [extracellular] + L-Proline [extracellular] <-> L-Glutamate [cytosol] + L-Proline [cytosol]

18. Aspartate-glutamate transporter
   L-Glutamate [extracellular] + L-Aspartate [extracellular] <-> L-Glutamate [cytosol] + L-Aspartate [cytosol]

19. cobalt (Co+2) transport via diffusion (extracellular to periplasm)
   Co2+ [extracellular] <-> Co2+ [cytosol]

20. EX_tyr_L_e
   L-Tyrosine [extracellular] <-> L-Tyrosine [cytosol]

21. manganese transport in via permease (no H+)
   Mn2+ [extracellular] <-> Mn2+ [cytosol]

22. calcium (Ca+2) transport via diffusion (extracellular to periplasm)
   Ca2+ [extracellular] <-> Ca2+ [cytosol]

23. magnesium transport in/out via permease (no H+), EC 1.A.35.-.-
   Mg [extracellular] <-> Mg [cytosol]

24. Nicotinamide Transport
   Nicotinamide [extracellular] <-> Nicotinamide [cytosol]

25. Folate Transport (Plasma Membrane)
   Folate [extracellular] <-> Folate [cytosol]

26. Cotransport of L-methionine and H+
   2 L-Methionine [extracellular] + 2 H+ [extracellular] <-> 2 L-Methionine [cytosol] + 2 H+ [cytosol]

27. Riboflavin permease
   Riboflavin [extracellular] <-> Riboflavin [cytosol]

28. Cotransport of L-phenylalanine and H+
   2 L-Phenylalanine [extracellular] + 2 H+ [extracellular] <-> 2 L-Phenylalanine [cytosol] + 2 H+ [cytosol]

29. L-isoleucine transport via diffusion (extracellular to periplasm)
   L-Isoleucine [extracellular] <-> L-Isoleucine [cytosol]

30. L-arginine transport via diffusion (extracellular to periplasm)
   L-Arginine [extracellular] <-> L-Arginine [cytosol]

31. sodium independent glutamine/arginine exchange
   L-Arginine [extracellular] + L-Glutamine [extracellular] <-> L-Arginine [cytosol] + L-Glutamine [cytosol]

32. cytosine transport via diffusion (extracellular to periplasm)
   Cytosine [extracellular] <-> Cytosine [cytosol]

33. Hypoxanthine transport via diffusion (extracellular to periplasm)
   HYXN [extracellular] <-> HYXN [cytosol]

34. Cotransport of L-histidine and H+
   2 H+ [extracellular] + 2 L-Histidine [extracellular] <-> 2 H+ [cytosol] + 2 L-Histidine [cytosol]

35. Chloride/Proton Antiport
   2 Cl- [extracellular] + H+ [extracellular] <-> H+ [cytosol] + 2 Cl- [cytosol]

36. Cotransport of L-glycine and H+
   2 Glycine [extracellular] + 2 H+ [extracellular] <-> 2 Glycine [cytosol] + 2 H+ [cytosol]

37. Trans-Rxnbwi-115362.Ce.Maizeexp.Asn_Asn
   L-Asparagine [extracellular] <-> L-Asparagine [cytosol]

38. Cotransport of L-serine and H+
   2 L-Serine [extracellular] + 2 H+ [extracellular] <-> 2 L-Serine [cytosol] + 2 H+ [cytosol]

39. glucose transport via diffusion (extracellular to periplasm)
   D-Glucose [extracellular] <-> D-Glucose [cytosol]

40. Cotransport of L-cysteine and H+
   2 H+ [extracellular] + 2 L-Cysteine [extracellular] <-> 2 H+ [cytosol] + 2 L-Cysteine [cytosol]

41. Trans-Rxnbwi-115637.Ce.Maizeexp.Thr_Thr
   H+ [extracellular] + L-Threonine [extracellular] <-> H+ [cytosol] + L-Threonine [cytosol]

42. Cotransport of L-alanine and H+
   2 L-Alanine [extracellular] + 2 H+ [extracellular] <-> 2 L-Alanine [cytosol] + 2 H+ [cytosol]